aliphatic glucosinolate biosynthesis, side chain elongation cycle in an organism or community that the file does not name
Subsystem of VYCS01-draft (chinnyy/Gapseq_sponge_MAGs), a genome-scale metabolic model of an organism or community that the file does not name. It holds 3 reactions and 1 gene.

1. (2R,3S)-3-methylmalate:NAD+ oxidoreductase, EC 1.1.1.85
   NAD + D-erythro-3-Methylmalate => CO2 + NADH + 2-Oxobutyrate  (cytosol)
   Genes: contig_1_1016422_1017432

2. 3-Isopropylmalate:NAD+ oxidoreductase, EC 1.1.1.85
   NAD + 3-Isopropylmalate <=> H+ + NADH + 2-isopropyl-3-oxosuccinate  (cytosol)
   Genes: contig_1_1016422_1017432

3. 3-isopropylmalate dehydrogenase, EC 1.1.1.85
   NAD + 3-Isopropylmalate => CO2 + NADH + 4MOP  (cytosol)
   Genes: contig_1_1016422_1017432